BiGGr 562_50524, a genome-scale metabolic model of Escherichia coli (genome 562.50524): subsystems with one or two reactions
The model file names no subsystems; reactions are grouped by the subsystem or pathway that their identifiers have in BiGG, VMH, KEGG or MetaCyc, so a group may be only a fragment of its pathway.

tRNA Charging
1. Glutamyl-tRNA synthetase
   TRNA (Glu) + ATP(4-) + L-glutamate(1-) => L-Glutamyl-tRNA(Glu) + adenosine 5'-monophosphate(2-) + diphosphate(3-)  (cytosol)
   Genes: DKLNOOIN_04655

Vitamin B6 metabolism
1. Pyridoxine:NADP+4-oxidoreductase, EC 1.1.1.65
   NADP(3-) + pyridoxine => hydron + NADPH(4-) + pyridoxal  (cytosol)
   Genes: DKLNOOIN_00832

Lipopolysaccharide Biosynthesis Recycling
1. Phosphoethanolamine lipid IVa transport via vector periplasm to extracellular
   1' Phosphoethanolamin lipidIVa [periplasm] => Periplasmic lipid A binding protein [periplasm] + 1' Phosphoethanolamin lipidIVa [extracellular space]
   Genes: DKLNOOIN_00831